One subsystem of AGORA2 Clostridioides difficile QCD 63q42, a genome-scale metabolic model of Clostridioides difficile QCD 63q42, version 2.01: 17 reactions and 28 genes.

- 4-Hydroxybutanoate + NAD+ ⇌ H+ + NADH + Succinic semialdehyde in the cytosol. 4-Hydroxybutanoate:NAD+ oxidoreductase (EC 1.1.1.61), encoded by QAB_RS0214045 or KNZ77_RS11475.
- H2O + NAD+ + Succinic semialdehyde ⇌ 2 H+ + NADH + Succinate in the cytosol. succinate-semialdehyde dehydrogenase (NAD), reversible (EC 1.2.1.16, 1.2.1.24), no gene assigned.
- H2O + NADP+ + Succinic semialdehyde ⇌ 2 H+ + NADPH + Succinate in the cytosol. succinate-semialdehyde dehydrogenase (NADP), reversible (EC 1.2.1.16), no gene assigned.
- (R)-Acetoin + CoA + NAD+ ⇌ Acetaldehyde + Acetyl-CoA + H+ + NADH in the cytosol. acetoin dehydrogenase complex (EC 2.3.1.190), encoded by QAB_RS0202585 and QAB_RS0202590 and QAB_RS0202575 and QAB_RS0202580.
- 4-Hydroxybutanoate + Acetyl-CoA ⇌ 4-Hydroxybutyryl-CoA + Acetate in the cytosol. acetyl-CoA: 4-hydroxybutanoate CoA transferase (EC 2.8.3.-), encoded by QAB_RS0214050.
- 4-Hydroxybutyryl-CoA ⇌ 3-Butenoyl-CoA + H2O in the cytosol. 3-hydroxybutyryl-CoA dehydratase (EC 4.2.1.55), encoded by QAB_RS0214060.
- 3-Butenoyl-CoA ⇌ crotonoyl-CoA(4-) in the cytosol. Vinylacetyl-CoA delta3-delta2-isomerase (EC 5.3.3.3), encoded by QAB_RS0214060.
- crotonoyl-CoA(4-) + H+ + NADH → Butanoyl-CoA + NAD+ in the cytosol. acyl-CoA dehydrogenase (butanoyl-CoA), encoded by QAB_RS0204295 or QAB_RS0206185 or KNZ77_RS05235 or QAB_RS0207040.
- Acetoacetate + Butanoyl-CoA ⇌ Acetoacetyl-CoA + Butyrate in the cytosol. butyrate---acetoacetate CoA-transferase (EC 2.8.3.9), encoded by QAB_RS0215830 or QAB_RS0215835.
- Acetoacetyl-CoA + H+ + NADPH → (S)-3-hydroxybutanoyl-CoA(4-) + NADP+ in the cytosol. acetoacetyl-CoA reductase reversible, encoded by (KNZ77_RS05255 or QAB_RS0207060) or (KNZ77_RS05255 or QAB_RS0207060).
- (S)-3-hydroxybutanoyl-CoA(4-) ⇌ (R)-3-hydroxybutanoyl-CoA(4-) in the cytosol. (S)-3-Hydroxybutanoyl-coa[c] 3-epimerase (EC 5.1.2.3), no gene assigned.
- ATP + Butyrate ⇌ ADP + Butanoyl phosphate in the cytosol. Butyrate kinase, reversible (EC 2.7.2.7), encoded by QAB_RS0214260 or QAB_RS0214515 or buk or buk or QAB_RS0202980 or WP_003420702.1.
- Butanoyl-CoA + phosphate ⇌ Butanoyl phosphate + CoA in the cytosol. Phosphate butyryltransferase (EC 2.3.1.19), encoded by QAB_RS0205750 or QAB_RS0202975 or QAB_RS0214510.
- crotonoyl-CoA(4-) + Oxidized ferredoxin + 2 H+ + 2 NADH ⇌ Butanoyl-CoA + Reduced ferredoxin + 2 NAD+ in the cytosol. Conversion of crotonoyl-CoA to butyryl-CoA by Bcd-Etf complex, no gene assigned.
- Reduced ferredoxin [cytosol] + NAD+ [cytosol] ⇌ Oxidized ferredoxin [cytosol] + H+ [extracellular space] + NADH [cytosol]. Ferredoxin:NAD oxidoreductase, generating a proton motive force (EC 1.18.1.3), no gene assigned.
- (R)-3-hydroxybutyrate + NAD+ ⇌ Acetoacetate + H+ + NADH in the cytosol. (R)-3-Hydroxybutanoate:NAD+ oxidoreductase (EC 1.1.1.30), encoded by QAB_RS0215840 or WP_012816323.1.
- Hydroxymethylglutaryl-CoA → Acetoacetate + Acetyl-CoA in the cytosol. Hydroxymethylglutaryl-CoA lyase (EC 4.1.3.4), encoded by QAB_RS0206155 or WP_009895827.1.

Genes: QAB_RS0214060, QAB_RS0214045, KNZ77_RS11475, QAB_RS0214050, QAB_RS0204295, QAB_RS0206185, KNZ77_RS05235, QAB_RS0207040, QAB_RS0202585, QAB_RS0202590, QAB_RS0202575, QAB_RS0202580, QAB_RS0215830, QAB_RS0215835, QAB_RS0215840, WP_012816323.1, QAB_RS0214260, QAB_RS0214515, buk, QAB_RS0202980, WP_003420702.1, QAB_RS0206155, WP_009895827.1, QAB_RS0205750, QAB_RS0202975, QAB_RS0214510, KNZ77_RS05255, QAB_RS0207060

Subsystem: Butanoate metabolism